Pathway: Carbon metabolism - Caldilinea aerophila
KEGG pathway cap01200
Organism: Caldilinea aerophila (Prokaryotes > Bacteria > Chloroflexota > Caldilinea)
Genes are placed on KEGG's reference pathway by orthology. The organism may not use every step.
Class: Pathway map

Carbon metabolism is the most basic aspect of life. This map presents an overall view of central carbon metabolism, where the number of carbons is shown for each compound denoted by a circle, excluding a cofactor (CoA, CoM, THF, or THMPT) that is replaced by an asterisk. The map contains carbon utilization pathways of glycolysis (map00010), pentose phosphate pathway (map00030), and citrate cycle (map00020), and six known carbon fixation pathways (map00710 and map00720) as well as some pathways of methane metabolism (map00680). The six carbon fixation pathways are: (1) reductive pentose phosphate cycle (Calvin cycle) in plants and cyanobacteria that perform oxygenic photosynthesis, (2) reductive citrate cycle in photosynthetic green sulfur bacteria and some chemolithoautotrophs, (3) 3-hydroxypropionate bi-cycle in photosynthetic green nonsulfur bacteria, two variants of 4-hydroxybutyrate pathways in Crenarchaeota called (4) hydroxypropionate-hydroxybutyrate cycle and (5) dicarboxylate-hydroxybutyrate cycle, and (6) reductive acetyl-CoA pathway in methanogenic bacteria.

## Pentose phosphate pathway (Pentose phosphate cycle) (module M00004, complete in this genome)
(1) beta-D-Glucose 6-phosphate => D-Glucono-1,5-lactone 6-phosphate. beta-D-Glucose 6-phosphate + NADP+ <=> D-Glucono-1,5-lactone 6-phosphate + NADPH + H+ (R02736, EC 1.1.1.363, 1.1.1.49). Catalysed by glucose-6-phosphate 1-dehydrogenase: zwf (CLDAP_30120). Alternatively: beta-D-Glucose 6-phosphate + NAD+ <=> D-Glucono-1,5-lactone 6-phosphate + NADH + H+ (R10907, EC 1.1.1.363). Catalysed by glucose-6-phosphate 1-dehydrogenase: zwf.
(2) D-Glucono-1,5-lactone 6-phosphate => 6-Phospho-D-gluconate. D-Glucono-1,5-lactone 6-phosphate + H2O <=> 6-Phospho-D-gluconate (R02035, EC 3.1.1.31). Catalysed by 6-phosphogluconolactonase: CLDAP_30110.
(3) 6-Phospho-D-gluconate => D-Ribulose 5-phosphate. 6-Phospho-D-gluconate + NADP+ <=> D-Ribulose 5-phosphate + CO2 + NADPH + H+ (R01528, EC 1.1.1.44). Catalysed by 6-phosphogluconate dehydrogenase: gnd (CLDAP_15310). Alternatively: 6-Phospho-D-gluconate + NAD+ <=> D-Ribulose 5-phosphate + CO2 + NADH + H+ (R10221, EC 1.1.1.343). Catalysed by 6-phosphogluconate dehydrogenase: gnd.
(4) D-Ribulose 5-phosphate <=> D-Xylulose 5-phosphate (R01529, EC 5.1.3.1). Catalysed by ribulose-phosphate 3-epimerase: rpe (CLDAP_19540), rpe (CLDAP_22000), rpe (CLDAP_41160).
(5) From the product of step 3: D-Ribulose 5-phosphate <=> D-Ribose 5-phosphate. D-Ribose 5-phosphate <=> D-Ribulose 5-phosphate (R01056, EC 5.3.1.6). Catalysed by ribose 5-phosphate isomerase A: rpiA (CLDAP_04920); ribose 5-phosphate isomerase B: rpiB (CLDAP_24840).
(6) D-Ribose 5-phosphate + D-Xylulose 5-phosphate <=> Sedoheptulose 7-phosphate + D-Glyceraldehyde 3-phosphate. Sedoheptulose 7-phosphate + D-Glyceraldehyde 3-phosphate <=> D-Ribose 5-phosphate + D-Xylulose 5-phosphate (R01641, EC 2.2.1.1). Catalysed by transketolase: tkt (CLDAP_21300).
(7) Sedoheptulose 7-phosphate + D-Glyceraldehyde 3-phosphate <=> D-Erythrose 4-phosphate + D-Fructose 6-phosphate (R08575, EC 2.2.1.2). Catalysed by transaldolase: tal (CLDAP_03770), tal (CLDAP_26270).
(8) D-Erythrose 4-phosphate + D-Xylulose 5-phosphate <=> D-Fructose 6-phosphate + D-Glyceraldehyde 3-phosphate. D-Fructose 6-phosphate + D-Glyceraldehyde 3-phosphate <=> D-Erythrose 4-phosphate + D-Xylulose 5-phosphate (R01067, EC 2.2.1.1). Catalysed by transketolase: tkt.
(9) D-Fructose 6-phosphate <=> alpha-D-Glucose 6-phosphate. alpha-D-Glucose 6-phosphate <=> D-Fructose 6-phosphate (R13199, EC 5.3.1.9). Catalysed by glucose-6-phosphate isomerase: pgi (CLDAP_37960); glucose-6-phosphate isomerase, archaeal: pgiA (CLDAP_30310), pgiA (CLDAP_40650).
(10) alpha-D-Glucose 6-phosphate <=> beta-D-Glucose 6-phosphate (R02739, EC 5.3.1.9). Catalysed by glucose-6-phosphate isomerase: pgi; glucose-6-phosphate isomerase, archaeal: pgiA.

## Glycolysis (Embden-Meyerhof pathway), glucose => pyruvate (module M00001, complete in this genome)
(1) alpha-D-Glucose => alpha-D-Glucose 6-phosphate. ATP + alpha-D-Glucose <=> ADP + alpha-D-Glucose 6-phosphate (R01786, EC 2.7.1.2). Catalysed by glucokinase: glk (CLDAP_04910); glucokinase: CLDAP_29740, CLDAP_35960. Alternatively: Polyphosphate + alpha-D-Glucose <=> Polyphosphate + alpha-D-Glucose 6-phosphate (R02189, EC 2.7.1.63). Catalysed by polyphosphate glucokinase: ppgK (CLDAP_20280).
(2) alpha-D-Glucose 6-phosphate <=> D-Fructose 6-phosphate. Reaction R13199 (pgi, pgiA), as in step 9 of module M00004.
(3) D-Fructose 6-phosphate => D-Fructose 1,6-bisphosphate. ATP + D-Fructose 6-phosphate <=> ADP + D-Fructose 1,6-bisphosphate (R00756, EC 2.7.1.11). Catalysed by 6-phosphofructokinase 1: CLDAP_31850; 6-phosphofructokinase 2: fruB (CLDAP_39410); ATP-dependent phosphofructokinase / diphosphate-dependent phosphofructokinase: CLDAP_31870, pfkA (CLDAP_35110).
(4) D-Fructose 1,6-bisphosphate <=> Glycerone phosphate + D-Glyceraldehyde 3-phosphate (R01068, EC 4.1.2.13). Catalysed by fructose-bisphosphate aldolase, class II: CLDAP_31880.
(5) Glycerone phosphate <=> D-Glyceraldehyde 3-phosphate. D-Glyceraldehyde 3-phosphate <=> Glycerone phosphate (R01015, EC 5.3.1.1). Catalysed by triosephosphate isomerase (TIM): tpiA (CLDAP_03710).
(6) D-Glyceraldehyde 3-phosphate <=> 3-Phospho-D-glyceroyl phosphate. D-Glyceraldehyde 3-phosphate + Orthophosphate + NAD+ <=> 3-Phospho-D-glyceroyl phosphate + NADH + H+ (R01061, EC 1.2.1.12). Catalysed by glyceraldehyde 3-phosphate dehydrogenase (phosphorylating): gap (CLDAP_03680).
(7) 3-Phospho-D-glyceroyl phosphate <=> 3-Phospho-D-glycerate. ATP + 3-Phospho-D-glycerate <=> ADP + 3-Phospho-D-glyceroyl phosphate (R01512, EC 2.7.2.3). Catalysed by phosphoglycerate kinase: pgk (CLDAP_03690).
(8) 3-Phospho-D-glycerate <=> 2-Phospho-D-glycerate. 2-Phospho-D-glycerate <=> 3-Phospho-D-glycerate (R01518, EC 5.4.2.11, 5.4.2.12). Catalysed by 2,3-bisphosphoglycerate-dependent phosphoglycerate mutase: gpmA (CLDAP_00050), CLDAP_09280; 2,3-bisphosphoglycerate-independent phosphoglycerate mutase: CLDAP_34250; 2,3-bisphosphoglycerate-dependent phosphoglycerate mutase: CLDAP_16890, CLDAP_25060.
(9) 2-Phospho-D-glycerate <=> Phosphoenolpyruvate. 2-Phospho-D-glycerate <=> Phosphoenolpyruvate + H2O (R00658, EC 4.2.1.11). Catalysed by enolase 1/2/3: eno (CLDAP_01450).
(10) Phosphoenolpyruvate => Pyruvate. ATP + Pyruvate <=> ADP + Phosphoenolpyruvate (R00200, EC 2.7.1.40). Catalysed by pyruvate kinase: pyk (CLDAP_02900), pyk (CLDAP_34060).

## Citrate cycle (TCA cycle, Krebs cycle) (module M00009, complete in this genome)
(1) Acetyl-CoA + Oxaloacetate <=> Citrate. Citrate + CoA <=> Acetyl-CoA + H2O + Oxaloacetate (R00351, EC 2.3.3.1). Catalysed by citrate synthase: gltA (CLDAP_12250).
(2) Citrate => Isocitrate. Citrate <=> cis-Aconitate + H2O (R01325, EC 4.2.1.3). Catalysed by aconitate hydratase: acoN (CLDAP_39780). Then: Isocitrate <=> cis-Aconitate + H2O (R01900, EC 4.2.1.3). Catalysed by aconitate hydratase: acoN. Alternatively: Citrate <=> Isocitrate (R01324, EC 4.2.1.3). Catalysed by aconitate hydratase: acoN.
(3) Isocitrate => 2-Oxoglutarate. Isocitrate + NADP+ <=> Oxalosuccinate + NADPH + H+ (R01899, EC 1.1.1.42). Catalysed by isocitrate dehydrogenase: icd (CLDAP_37080). Then: Oxalosuccinate <=> 2-Oxoglutarate + CO2 (R00268, EC 1.1.1.42). Catalysed by isocitrate dehydrogenase: icd. Alternatively: Isocitrate + NADP+ <=> 2-Oxoglutarate + CO2 + NADPH + H+ (R00267, EC 1.1.1.42). Catalysed by isocitrate dehydrogenase: icd.
(4) 2-Oxoglutarate + Enzyme N6-(lipoyl)lysine => [Dihydrolipoyllysine-residue succinyltransferase] S-succinyldihydrolipoyllysine. Reaction R00621 then R03316 or R01700. No gene is listed for this step.
(5) [Dihydrolipoyllysine-residue succinyltransferase] S-succinyldihydrolipoyllysine => Succinyl-CoA + Enzyme N6-(dihydrolipoyl)lysine. Reaction R02570. No gene is listed for this step.
(6) Enzyme N6-(dihydrolipoyl)lysine => Enzyme N6-(lipoyl)lysine. Enzyme N6-(dihydrolipoyl)lysine + NAD+ <=> Enzyme N6-(lipoyl)lysine + NADH + H+ (R07618, EC 1.8.1.4). Catalysed by dihydrolipoyl dehydrogenase: lpd (CLDAP_39200).
Alternative to steps 4-5: 2-Oxoglutarate <=> Succinyl-CoA. 2 Reduced ferredoxin + Succinyl-CoA + CO2 + 2 H+ <=> 2 Oxidized ferredoxin + 2-Oxoglutarate + CoA (R01197, EC 1.2.7.11, 1.2.7.3). Catalysed by 2-oxoglutarate/2-oxoacid ferredoxin oxidoreductase subunit alpha: CLDAP_24550, CLDAP_25810; 2-oxoglutarate/2-oxoacid ferredoxin oxidoreductase subunit beta: CLDAP_24560, CLDAP_25800; 2-oxoglutarate ferredoxin oxidoreductase subunit delta: vorC (CLDAP_25820); 2-oxoglutarate ferredoxin oxidoreductase subunit gamma: CLDAP_25790.
(7) Succinyl-CoA <=> Succinate. ATP + Succinate + CoA <=> ADP + Orthophosphate + Succinyl-CoA (R00405, EC 6.2.1.5). Catalysed by succinyl-CoA synthetase alpha subunit: sucD (CLDAP_18020); succinyl-CoA synthetase beta subunit: sucC (CLDAP_18010).
(8) Succinate <=> Fumarate. Quinone + Succinate <=> Hydroquinone + Fumarate (R02164, EC 1.3.5.1). Catalysed by succinate dehydrogenase flavoprotein subunit: sdhA (CLDAP_30840); succinate dehydrogenase iron-sulfur subunit: sdhB (CLDAP_30830); succinate dehydrogenase cytochrome b subunit: sdhC (CLDAP_30850).
(9) Fumarate <=> (S)-Malate. (S)-Malate <=> Fumarate + H2O (R01082, EC 4.2.1.2). Catalysed by fumarate hydratase, class II: fumC (CLDAP_04390).
(10) (S)-Malate <=> Oxaloacetate. (S)-Malate + NAD+ <=> Oxaloacetate + NADH + H+ (R00342, EC 1.1.1.37). Catalysed by malate dehydrogenase: mdh (CLDAP_38950).

## Glyoxylate cycle (module M00012, complete in this genome)
(1) Acetyl-CoA + Oxaloacetate <=> Citrate. Reaction R00351 (gltA), as in step 1 of module M00009.
(2) Citrate => cis-Aconitate. Reaction R01325 (acoN), as in step 2 of module M00009.
(3) cis-Aconitate => Isocitrate. Reaction R01900 (acoN), as in step 2 of module M00009.
(4) Isocitrate => Glyoxylate. Isocitrate <=> Succinate + Glyoxylate (R00479, EC 4.1.3.1). Catalysed by isocitrate/methylisocitrate lyase: aceA (CLDAP_15220).
(5) Acetyl-CoA + Glyoxylate <=> (S)-Malate. (S)-Malate + CoA <=> Acetyl-CoA + H2O + Glyoxylate (R00472, EC 2.3.3.9). Catalysed by malate synthase: aceB (CLDAP_10020).
(6) (S)-Malate <=> Oxaloacetate. Reaction R00342 (mdh), as in step 10 of module M00009.

## Glycine cleavage system (module M00621, complete in this genome)
(1) Glycine + Lipoylprotein <=> [Protein]-S8-aminomethyldihydrolipoyllysine + CO2 (R03425, EC 1.4.4.2). Catalysed by glycine cleavage system P protein (glycine dehydrogenase): gcvP (CLDAP_39080).
(2) [Protein]-S8-aminomethyldihydrolipoyllysine + Tetrahydrofolate <=> Dihydrolipoylprotein + 5,10-Methylenetetrahydrofolate + Ammonia (R04125, EC 2.1.2.10). Catalysed by glycine cleavage system T protein (aminomethyltransferase): gcvT (CLDAP_07520).
(3) Dihydrolipoylprotein => Lipoylprotein. Dihydrolipoylprotein + NAD+ <=> Lipoylprotein + NADH + H+ (R03815, EC 1.8.1.4). Catalysed by dihydrolipoyl dehydrogenase: lpd.
(4) From the substrate of step 2: Glycine + Tetrahydrofolate => Ammonia + 5,10-Methylenetetrahydrofolate. Glycine + Tetrahydrofolate + NAD+ <=> 5,10-Methylenetetrahydrofolate + Ammonia + CO2 + NADH + H+ (R01221, EC 1.4.1.27). Catalysed by glycine cleavage system P protein (glycine dehydrogenase): gcvP; dihydrolipoyl dehydrogenase: lpd; glycine cleavage system T protein (aminomethyltransferase): gcvT; glycine cleavage system H protein: gcvH (CLDAP_07530).

## Pyruvate oxidation, pyruvate => acetyl-CoA (module M00307, complete in this genome)
(1) Pyruvate + Thiamin diphosphate => 2-(alpha-Hydroxyethyl)thiamine diphosphate. Reaction R00014. No gene is listed for this step.
(2) 2-(alpha-Hydroxyethyl)thiamine diphosphate + Enzyme N6-(lipoyl)lysine => [Dihydrolipoyllysine-residue acetyltransferase] S-acetyldihydrolipoyllysine + Thiamin diphosphate. Reaction R03270. No gene is listed for this step.
(3) [Dihydrolipoyllysine-residue acetyltransferase] S-acetyldihydrolipoyllysine => Acetyl-CoA + Enzyme N6-(dihydrolipoyl)lysine. Acetyl-CoA + Enzyme N6-(dihydrolipoyl)lysine <=> CoA + [Dihydrolipoyllysine-residue acetyltransferase] S-acetyldihydrolipoyllysine (R02569, EC 2.3.1.12). Catalysed by pyruvate dehydrogenase E2 component (dihydrolipoyllysine-residue acetyltransferase): pdhC (CLDAP_19210), pdhC (CLDAP_29450), pdhC (CLDAP_34860).
Alternative to steps 1-3: Pyruvate => Acetyl-CoA. Pyruvate + CoA + NAD+ <=> Acetyl-CoA + CO2 + NADH + H+ (R00209, EC 1.2.1.104). Catalysed by dihydrolipoyl dehydrogenase: lpd; pyruvate dehydrogenase E2 component (dihydrolipoyllysine-residue acetyltransferase): pdhC. Alternatively: 2 Reduced ferredoxin + Acetyl-CoA + CO2 + 2 H+ <=> 2 Oxidized ferredoxin + Pyruvate + CoA (R01196, EC 1.2.7.1, 1.2.7.11). Catalysed by 2-oxoglutarate/2-oxoacid ferredoxin oxidoreductase subunit alpha: CLDAP_24550, CLDAP_25810; 2-oxoglutarate/2-oxoacid ferredoxin oxidoreductase subunit beta: CLDAP_24560, CLDAP_25800; pyruvate-ferredoxin/flavodoxin oxidoreductase: CLDAP_36890. Alternatively: Pyruvate + CoA + Oxidized flavodoxin <=> Acetyl-CoA + CO2 + Reduced flavodoxin (R10866, EC 1.2.8.1). Catalysed by pyruvate-ferredoxin/flavodoxin oxidoreductase: CLDAP_36890.
(4) Enzyme N6-(dihydrolipoyl)lysine => Enzyme N6-(lipoyl)lysine. Reaction R07618 (lpd), as in step 6 of module M00009.

## Cysteine biosynthesis, serine => cysteine (module M00021, complete in this genome)
(1) L-Serine => O-Acetyl-L-serine. L-Serine + Acetyl-CoA <=> O-Acetyl-L-serine + CoA (R00586, EC 2.3.1.30). Catalysed by serine O-acetyltransferase: cysE (CLDAP_25950).
(2) O-Acetyl-L-serine + Hydrogen sulfide => L-Cysteine. O-Acetyl-L-serine + Hydrogen sulfide <=> L-Cysteine + Acetate (R00897, EC 2.5.1.47). Catalysed by cysteine synthase: CLDAP_20110.

## CAM (Crassulacean acid metabolism), light (module M00169, complete in this genome)
(1) (S)-Malate <=> Pyruvate + CO2. (S)-Malate + NADP+ <=> Pyruvate + CO2 + NADPH + H+ (R00216, EC 1.1.1.40). Catalysed by malate dehydrogenase (oxaloacetate-decarboxylating)(NADP+): maeB (CLDAP_14400).
(2) Pyruvate => Phosphoenolpyruvate. ATP + Pyruvate + Orthophosphate <=> AMP + Phosphoenolpyruvate + Diphosphate (R00206, EC 2.7.9.1). Catalysed by pyruvate, orthophosphate dikinase: ppdK (CLDAP_28400).

## Reductive citrate cycle (Arnon-Buchanan cycle) (module M00173, partly present)
(1) Acetyl-CoA <=> Pyruvate. Reaction R01196 (CLDAP_24550, CLDAP_25810, CLDAP_24560, CLDAP_25800, CLDAP_36890), as in the alternative to steps 1-3 of module M00307. Alternatively: Reaction R10866 (CLDAP_36890), as in the alternative to steps 1-3 of module M00307.
(2) Pyruvate => Phosphoenolpyruvate. ATP + Pyruvate + H2O <=> AMP + Phosphoenolpyruvate + Orthophosphate (R00199, EC 2.7.9.2). Catalysed by pyruvate, water dikinase: ppsA (CLDAP_12240). Alternatively: Reaction R00206 (ppdK), as in step 2 of module M00169.
(3) Phosphoenolpyruvate => Oxaloacetate. Orthophosphate + Oxaloacetate <=> H2O + Phosphoenolpyruvate + CO2 (R00345, EC 4.1.1.31). Catalysed by phosphoenolpyruvate carboxylase: ppc (CLDAP_31290).
(4) Oxaloacetate <=> (S)-Malate. Reaction R00342 (mdh), as in step 10 of module M00009.
(5) (S)-Malate <=> Fumarate. Reaction R01082 (fumC), as in step 9 of module M00009.
(6) Fumarate <=> Succinate. Reaction R02164 (sdhA, sdhB, sdhC), as in step 8 of module M00009.
(7) Succinate <=> Succinyl-CoA. Reaction R00405 (sucD, sucC), as in step 7 of module M00009.
(8) Succinyl-CoA <=> 2-Oxoglutarate. Reaction R01197 (CLDAP_24550, CLDAP_25810, CLDAP_24560, CLDAP_25800, vorC, CLDAP_25790), as in the alternative to steps 4-5 of module M00009.
(9) 2-Oxoglutarate <=> Isocitrate. Reaction R00267 (icd), as in step 3 of module M00009.
(10) Isocitrate => cis-Aconitate. Reaction R01900 (acoN), as in step 2 of module M00009.
(11) cis-Aconitate => Citrate. Reaction R01325 (acoN), as in step 2 of module M00009.
(12) Citrate => (3S)-Citryl-CoA. Reaction R01322. No gene is listed for this step.
(13) (3S)-Citryl-CoA => Oxaloacetate + Acetyl-CoA. Reaction R00354. No gene is listed for this step.

## Reductive pentose phosphate cycle (Calvin cycle) (module M00165, partly present)
(1) CO2 + D-Ribulose 1,5-bisphosphate => 3-Phospho-D-glycerate. Reaction R00024. No gene is listed for this step.
(2) 3-Phospho-D-glycerate <=> 3-Phospho-D-glyceroyl phosphate. Reaction R01512 (pgk), as in step 7 of module M00001.
(3) 3-Phospho-D-glyceroyl phosphate <=> D-Glyceraldehyde 3-phosphate. Reaction R01061 (gap), as in step 6 of module M00001.
(4) D-Glyceraldehyde 3-phosphate <=> Glycerone phosphate. Reaction R01015 (tpiA), as in step 5 of module M00001.
(5) D-Glyceraldehyde 3-phosphate + Glycerone phosphate <=> D-Fructose 1,6-bisphosphate. Reaction R01068 (CLDAP_31880), as in step 4 of module M00001.
(6) D-Fructose 1,6-bisphosphate => D-Fructose 6-phosphate. D-Fructose 1,6-bisphosphate + H2O <=> D-Fructose 6-phosphate + Orthophosphate (R00762, EC 3.1.3.11). Catalysed by fructose-1,6-bisphosphatase II: glpX (CLDAP_30440); fructose-1,6-bisphosphatase I: fbp (CLDAP_16500).
(7) D-Fructose 6-phosphate + D-Glyceraldehyde 3-phosphate <=> D-Erythrose 4-phosphate + D-Xylulose 5-phosphate. Reaction R01067 (tkt), as in step 8 of module M00004.
(8) D-Erythrose 4-phosphate + Glycerone phosphate => Sedoheptulose 1,7-bisphosphate. Sedoheptulose 1,7-bisphosphate <=> Glycerone phosphate + D-Erythrose 4-phosphate (R01829, EC 4.1.2.13). Catalysed by fructose-bisphosphate aldolase, class II: CLDAP_31880.
(9) From the product of step 7: D-Erythrose 4-phosphate + D-Fructose 6-phosphate <=> Sedoheptulose 7-phosphate + D-Glyceraldehyde 3-phosphate. Reaction R08575 (tal), as in step 7 of module M00004.
(10) From the product of step 8: Sedoheptulose 1,7-bisphosphate => Sedoheptulose 7-phosphate. Reaction R01845. No gene is listed for this step.
(11) Sedoheptulose 7-phosphate + D-Glyceraldehyde 3-phosphate <=> D-Ribose 5-phosphate + D-Xylulose 5-phosphate. Reaction R01641 (tkt), as in step 6 of module M00004.
(12) D-Ribose 5-phosphate <=> D-Ribulose 5-phosphate. Reaction R01056 (rpiA, rpiB), as in step 5 of module M00004.
(13) From the product of step 11: D-Xylulose 5-phosphate <=> D-Ribulose 5-phosphate. Reaction R01529 (rpe), as in step 4 of module M00004.
(14) D-Ribulose 5-phosphate => D-Ribulose 1,5-bisphosphate. Reaction R01523. No gene is listed for this step.

## Formaldehyde assimilation, serine pathway (module M00346, partly present)
(1) Glycine => L-Serine. 5,10-Methylenetetrahydrofolate + Glycine + H2O <=> Tetrahydrofolate + L-Serine (R00945, EC 2.1.2.1). Catalysed by glycine hydroxymethyltransferase: glyA (CLDAP_02920).
(2) L-Serine => Hydroxypyruvate. Reaction R00588. No gene is listed for this step.
(3) Hydroxypyruvate => D-Glycerate. Reaction R01388. No gene is listed for this step.
(4) D-Glycerate => 2-Phospho-D-glycerate. D-Glycerate + ATP <=> 2-Phospho-D-glycerate + ADP (R08572, EC 2.7.1.165). Catalysed by glycerate 2-kinase: CLDAP_30990.
(5) 2-Phospho-D-glycerate <=> Phosphoenolpyruvate. Reaction R00658 (eno), as in step 9 of module M00001.
(6) Phosphoenolpyruvate => Oxaloacetate. Reaction R00345 (ppc), as in step 3 of module M00173.
(7) Oxaloacetate <=> (S)-Malate. Reaction R00342 (mdh), as in step 10 of module M00009.
(8) (S)-Malate => L-Malyl-CoA. Reaction R01256. No gene is listed for this step.
(9) L-Malyl-CoA <=> Glyoxylate. Reaction R00473. No gene is listed for this step.
(10) Glyoxylate => Glycine. Reaction R00588. No gene is listed for this step.

## Semi-phosphorylative Entner-Doudoroff pathway, gluconate => glycerate-3P (module M00308, partly present)
(1) D-Gluconic acid => 2-Dehydro-3-deoxy-D-gluconate. Reaction R01538. No gene is listed for this step.
(2) 2-Dehydro-3-deoxy-D-gluconate => 2-Dehydro-3-deoxy-6-phospho-D-gluconate. ATP + 2-Dehydro-3-deoxy-D-gluconate <=> ADP + 2-Dehydro-3-deoxy-6-phospho-D-gluconate (R01541, EC 2.7.1.45). Catalysed by 2-dehydro-3-deoxygluconokinase: kdgK (CLDAP_21800).
(3) 2-Dehydro-3-deoxy-6-phospho-D-gluconate <=> D-Glyceraldehyde 3-phosphate + Pyruvate (R05605, EC 4.1.2.14). Catalysed by 2-dehydro-3-deoxyphosphogluconate aldolase / (4S)-4-hydroxy-2-oxoglutarate aldolase: CLDAP_40630.
(4) D-Glyceraldehyde 3-phosphate <=> 3-Phospho-D-glyceroyl phosphate. Reaction R01061 (gap), as in step 6 of module M00001.
(5) 3-Phospho-D-glyceroyl phosphate <=> 3-Phospho-D-glycerate. Reaction R01512 (pgk), as in step 7 of module M00001.

## Propanoyl-CoA metabolism, propanoyl-CoA => succinyl-CoA (module M00741, partly present)
(1) Propanoyl-CoA => (S)-Methylmalonyl-CoA. ATP + Propanoyl-CoA + HCO3- <=> ADP + Orthophosphate + (S)-Methylmalonyl-CoA (R01859, EC 6.4.1.3). Catalysed by propionyl-CoA carboxylase beta subunit: pccB (CLDAP_21610).
(2) (S)-Methylmalonyl-CoA => (R)-Methylmalonyl-CoA. (R)-Methylmalonyl-CoA <=> (S)-Methylmalonyl-CoA (R02765, EC 5.1.99.1). Catalysed by methylmalonyl-CoA/ethylmalonyl-CoA epimerase: CLDAP_02760.
(3) (R)-Methylmalonyl-CoA <=> Succinyl-CoA (R00833, EC 5.4.99.2). Catalysed by methylmalonyl-CoA mutase, N-terminal domain: CLDAP_17630, CLDAP_17870; methylmalonyl-CoA mutase, C-terminal domain: CLDAP_14980.

## Serine biosynthesis, glycerate-3P => serine (module M00020, partly present)
(1) 3-Phospho-D-glycerate => 3-Phosphonooxypyruvate. 3-Phospho-D-glycerate + NAD+ <=> 3-Phosphonooxypyruvate + NADH + H+ (R01513, EC 1.1.1.95). Catalysed by D-3-phosphoglycerate dehydrogenase / 2-oxoglutarate reductase: serA (CLDAP_22200), CLDAP_24780, serA (CLDAP_30800).
(2) 3-Phosphonooxypyruvate => O-Phospho-L-serine. Reaction R04173. No gene is listed for this step.
(3) O-Phospho-L-serine => L-Serine. O-Phospho-L-serine + H2O <=> L-Serine + Orthophosphate (R00582, EC 3.1.3.3). Catalysed by phosphoserine phosphatase: serB (CLDAP_06740); phosphoserine / homoserine phosphotransferase: thrH (CLDAP_30150).

## Further reactions
Acetyl-CoA => Malonyl-CoA. ATP + Acetyl-CoA + HCO3- <=> ADP + Orthophosphate + Malonyl-CoA (R00742, EC 6.4.1.2). Catalysed by acetyl-CoA carboxylase, biotin carboxylase subunit: accC (CLDAP_07670), CLDAP_21630.
(S)-3-Hydroxybutanoyl-CoA <=> Acetoacetyl-CoA. (S)-3-Hydroxybutanoyl-CoA + NAD+ <=> Acetoacetyl-CoA + NADH + H+ (R01975, EC 1.1.1.35). Catalysed by 3-hydroxyacyl-CoA dehydrogenase: fadN (CLDAP_10720).
Acetoacetyl-CoA <=> Acetyl-CoA. 2 Acetyl-CoA <=> CoA + Acetoacetyl-CoA (R00238, EC 2.3.1.9). Catalysed by acetyl-CoA C-acetyltransferase: CLDAP_24690, CLDAP_27990, CLDAP_39530.
(R)-3-Hydroxybutanoyl-CoA <=> Crotonoyl-CoA. (R)-3-Hydroxybutanoyl-CoA <=> Crotonoyl-CoA + H2O (R03027, EC 4.2.1.55). Catalysed by 3-hydroxybutyryl-CoA dehydratase: CLDAP_25160.
(2S)-Ethylmalonyl-CoA <=> (2R)-Ethylmalonyl-CoA (R09979, EC 5.1.99.1). Catalysed by methylmalonyl-CoA/ethylmalonyl-CoA epimerase: CLDAP_02760.
Glyoxylate + L-Glutamate => 2-Oxoglutarate + Glycine. Glycine + 2-Oxoglutarate <=> Glyoxylate + L-Glutamate (R00372, EC 2.6.1.44). Catalysed by alanine-glyoxylate transaminase / (R)-3-amino-2-methylpropionate-pyruvate transaminase: CLDAP_00250.
Glyoxylate => Glycine. L-Alanine + Glyoxylate <=> Pyruvate + Glycine (R00369, EC 2.6.1.44). Catalysed by alanine-glyoxylate transaminase / (R)-3-amino-2-methylpropionate-pyruvate transaminase: CLDAP_00250.
5-Formyl-5,6,7,8-tetrahydromethanopterin <=> 5,10-Methenyltetrahydromethanopterin. 5,10-Methenyltetrahydromethanopterin + H2O <=> 5-Formyl-5,6,7,8-tetrahydromethanopterin + H+ (R03464, EC 3.5.4.27). Catalysed by methenyltetrahydromethanopterin cyclohydrolase: mch (CLDAP_00590).
5,10-Methylenetetrahydromethanopterin => 5-Methyl-5,6,7,8-tetrahydromethanopterin. 5,10-Methylenetetrahydromethanopterin + Reduced coenzyme F420 <=> 5-Methyl-5,6,7,8-tetrahydromethanopterin + Coenzyme F420 (R04464, EC 1.5.98.2). Catalysed by 5,10-methylenetetrahydromethanopterin reductase: CLDAP_07980, CLDAP_15430.
Acetate => Acetyl-CoA. ATP + Acetate + CoA <=> AMP + Diphosphate + Acetyl-CoA (R00235, EC 6.2.1.1). Catalysed by acetyl-CoA synthetase: acsA (CLDAP_10120), acsA (CLDAP_10130), acsA (CLDAP_19190), acs (CLDAP_25010).
Formate + Tetrahydrofolate => 10-Formyltetrahydrofolate. Tetrahydrofolate + Formate + ATP <=> ADP + Orthophosphate + 10-Formyltetrahydrofolate (R00943, EC 6.3.4.3). Catalysed by methylenetetrahydrofolate dehydrogenase (NADP+) / methenyltetrahydrofolate cyclohydrolase / formyltetrahydrofolate synthetase: fhs (CLDAP_24240).
10-Formyltetrahydrofolate => 5,10-Methenyltetrahydrofolate. 5,10-Methenyltetrahydrofolate + H2O <=> 10-Formyltetrahydrofolate + H+ (R01655, EC 3.5.4.9). Catalysed by methylenetetrahydrofolate dehydrogenase (NADP+) / methenyltetrahydrofolate cyclohydrolase / formyltetrahydrofolate synthetase: fhs; methylenetetrahydrofolate dehydrogenase (NADP+) / methenyltetrahydrofolate cyclohydrolase: folD (CLDAP_02290); methenyltetrahydrofolate cyclohydrolase: CLDAP_02280.
5,10-Methenyltetrahydrofolate => 5,10-Methylenetetrahydrofolate. 5,10-Methylenetetrahydrofolate + NADP+ <=> 5,10-Methenyltetrahydrofolate + NADPH (R01220, EC 1.5.1.5). Catalysed by methylenetetrahydrofolate dehydrogenase (NADP+) / methenyltetrahydrofolate cyclohydrolase / formyltetrahydrofolate synthetase: fhs; methylenetetrahydrofolate dehydrogenase (NADP+) / methenyltetrahydrofolate cyclohydrolase: folD.
5,10-Methylenetetrahydrofolate => 5-Methyltetrahydrofolate. 5-Methyltetrahydrofolate + NAD+ <=> 5,10-Methylenetetrahydrofolate + NADH + H+ (R07168, EC 1.5.1.54). Catalysed by methylenetetrahydrofolate reductase (NADH): CLDAP_19780.
3-Oxopropanoate => Acetyl-CoA. 3-Oxopropanoate + CoA + NAD+ <=> Acetyl-CoA + CO2 + NADH + H+ (R00705, EC 1.2.1.18, 1.2.1.27). Catalysed by malonate-semialdehyde dehydrogenase (acetylating) / methylmalonate-semialdehyde dehydrogenase: mmsA (CLDAP_26230).
3-Oxopropanoate => Acetyl-CoA. 3-Oxopropanoate + CoA + NADP+ <=> Acetyl-CoA + CO2 + NADPH + H+ (R00706, EC 1.2.1.18). Catalysed by malonate-semialdehyde dehydrogenase (acetylating) / methylmalonate-semialdehyde dehydrogenase: mmsA.
Trimethylamine => 2-(Methylthio)ethanesulfonate. Trimethylamine + Coenzyme M <=> 2-(Methylthio)ethanesulfonate + Dimethylamine (R09124, EC 2.1.1.250). Catalysed by trimethylamine---corrinoid protein Co-methyltransferase: CLDAP_16780, CLDAP_32730, CLDAP_37920.
D-arabino-Hex-3-ulose 6-phosphate <=> D-Fructose 6-phosphate (R05339, EC 5.3.1.27). Catalysed by 6-phospho-3-hexuloisomerase: CLDAP_06920, CLDAP_16730.
Oxaloacetate => Phosphoenolpyruvate. ATP + Oxaloacetate <=> ADP + Phosphoenolpyruvate + CO2 (R00341, EC 4.1.1.49). Catalysed by phosphoenolpyruvate carboxykinase (ATP): pckA (CLDAP_21030).
D-Ribose 5-phosphate <=> 5-Phospho-alpha-D-ribose 1-diphosphate. ATP + D-Ribose 5-phosphate <=> AMP + 5-Phospho-alpha-D-ribose 1-diphosphate (R01049, EC 2.7.6.1). Catalysed by ribose-phosphate pyrophosphokinase: prs (CLDAP_08340).
2-Oxoglutarate <=> L-Glutamate. L-Glutamate + NADP+ + H2O <=> 2-Oxoglutarate + Ammonia + NADPH + H+ (R00248, EC 1.4.1.3). Catalysed by glutamate dehydrogenase (NAD(P)+): CLDAP_01770, CLDAP_31860.
(Z)-But-2-ene-1,2,3-tricarboxylate <=> (2S,3R)-3-Hydroxybutane-1,2,3-tricarboxylate. (2S,3R)-3-Hydroxybutane-1,2,3-tricarboxylate <=> (Z)-But-2-ene-1,2,3-tricarboxylate + H2O (R04425, EC 4.2.1.99). Catalysed by aconitate hydratase A / 2-methylisocitrate dehydratase: acoN.
D-Glyceraldehyde => D-Glycerate. D-Glyceraldehyde + H2O + Oxidized ferredoxin <=> D-Glycerate + H+ + Reduced ferredoxin (R08571, EC 1.2.7.5). Catalysed by aldehyde:ferredoxin oxidoreductase: aor (CLDAP_12620), CLDAP_22600.
2-Oxoglutarate => Succinyl-CoA. 2-Oxoglutarate + CoA + NAD+ <=> Succinyl-CoA + CO2 + NADH + H+ (R08549, EC 1.2.1.105). Catalysed by dihydrolipoyl dehydrogenase: lpd.
alpha-D-Glucose 6-phosphate <=> beta-D-Fructose 6-phosphate (R02740, EC 5.3.1.9). Catalysed by glucose-6-phosphate isomerase: pgi; glucose-6-phosphate isomerase, archaeal: pgiA.
L-Serine => Ammonia + Pyruvate. L-Serine <=> Pyruvate + Ammonia (R00220, EC 4.3.1.17, 4.3.1.19). Catalysed by L-serine dehydratase: sdaA (CLDAP_28120); threonine dehydratase: CLDAP_00700, CLDAP_05340, CLDAP_38230.
Ammonia => Carbamoyl phosphate. ATP + Ammonia + HCO3- <=> ADP + Carbamoyl phosphate + H2O (R00150, EC 2.7.2.2). Catalysed by carbamate kinase: CLDAP_19300.
D-Gluconic acid => 6-Phospho-D-gluconate. ATP + D-Gluconic acid <=> ADP + 6-Phospho-D-gluconate (R01737, EC 2.7.1.12). Catalysed by gluconokinase: CLDAP_07750.
Formaldehyde => Formate. S-(Hydroxymethyl)glutathione + NAD+ <=> S-Formylglutathione + NADH + H+ (R06983, EC 1.1.1.284). Catalysed by S-(hydroxymethyl)glutathione dehydrogenase / alcohol dehydrogenase: CLDAP_13930.
Formamide => Formate + Ammonia. Formamide + H2O <=> Formate + Ammonia (R00524, EC 3.5.1.49). Catalysed by formamidase: CLDAP_31640.
D-Glucono-1,5-lactone => D-Gluconic acid. D-Glucono-1,5-lactone + H2O <=> D-Gluconic acid (R01519, EC 3.1.1.17). Catalysed by gluconolactonase: CLDAP_05480, CLDAP_31630.

## Modules complete in this genome
Cysteine biosynthesis, serine => cysteine (M00021)
Citrate cycle, first carbon oxidation, oxaloacetate => 2-oxoglutarate (M00010)
Citrate cycle, second carbon oxidation, 2-oxoglutarate => oxaloacetate (M00011)
Glyoxylate cycle (M00012)
Glycolysis, core module involving three-carbon compounds (M00002)
Pentose phosphate pathway (Pentose phosphate cycle) (M00004)
PRPP biosynthesis, ribose-5P => PRPP (M00005)
Pentose phosphate pathway, oxidative phase, glucose-6P => ribulose-5P (M00006)
Glycolysis (Embden-Meyerhof pathway), glucose => pyruvate (M00001)
Pentose phosphate pathway, non-oxidative phase, fructose-6P => ribose-5P (M00007)
Citrate cycle (TCA cycle, Krebs cycle) (M00009)
Glycine cleavage system (M00621)
CAM (Crassulacean acid metabolism), dark (M00168)
Pyruvate oxidation, pyruvate => acetyl-CoA (M00307)
CAM (Crassulacean acid metabolism), light (M00169)
